Inositol phosphate metabolism in Penicillium chrysogenum (strain ATCC 28089 / DSM 1075 / Wisconsin 54-1255)
Subsystem of Path2Models BMID000000141537, a genome-scale metabolic model of Penicillium chrysogenum (strain ATCC 28089 / DSM 1075 / Wisconsin 54-1255). It holds 20 reactions and 20 genes.
The model assigns no subsystems; reactions are grouped by the KEGG pathway of their KEGG reaction, so a group may be only a fragment of its pathway. Arrows are two-way because the pipeline did not curate directions.

1. D-glyceraldehyde-3-phosphate aldose-ketose-isomerase (MNXR5115_i), EC 5.3.1.1
   glycerone phosphate <-> D-glyceraldehyde 3-phosphate  (intracellular)
   Genes: Pc21g03400 or Pc22g21430
   KEGG R01015

2. myo-Inositol:oxygen oxidoreductase (MNXR3107_i), EC 1.13.99.1
   H(+) + H2O + D-glucopyranuronate <-> myo-inositol + dioxygen  (intracellular)
   Genes: Pc22g20330
   KEGG R01184

3. 1D-myo-Inositol 4-phosphate phosphohydrolase (MNXR3547_i), EC 3.1.3.25
   H2O + 1D-myo-inositol 4-phosphate(2-) <-> myo-inositol + phosphate  (intracellular)
   Genes: Pc13g08390 or Pc14g00790
   KEGG R01186

4. 1D-myo-Inositol 3-phosphate phosphohydrolase (MNXR3546_i), EC 3.1.3.25
   H2O + 1D-myo-inositol 3-phosphate(2-) <-> myo-inositol + phosphate  (intracellular)
   Genes: Pc13g08390 or Pc14g00790
   KEGG R01187

5. 1D-myo-Inositol 1-phosphate phosphohydrolase (MNXR3542_i), EC 3.1.3.25
   H2O + 1D-myo-inositol 1-phosphate(2-) <-> myo-inositol + phosphate  (intracellular)
   Genes: Pc13g08390 or Pc14g00790
   KEGG R01185

6. myo-Inositol:NAD+ 2-oxidoreductase (MNXR3109_i), EC 1.1.1.18
   H(+) + NADH(2-) + 2,4,6/3,5-pentahydroxycyclohexanone <-> myo-inositol + NAD(+)  (intracellular)
   Genes: Pc22g20320
   KEGG R01183

7. CDP-diacylglycerol:myo-inositol 3-phosphatidyltransferase (MNXR8432_i), EC 2.7.8.11
   H(+) + CMP + a 1-phosphatidyl-1D-myo-inositol <-> myo-inositol + a CDP-diacylglycerol  (intracellular)
   Genes: Pc16g14460
   KEGG R01802

8. 3-Oxopropanoate:NAD+ oxidoreductase (decarboxylating, CoA-acetylating) (MNXR3607_i), EC 1.2.1.-, 1.2.1.18, 1.2.1.27
   CoA + 3-oxopropanoate + NAD(+) <-> NADH(2-) + CO(2) + acetyl-CoA(4-)  (intracellular)
   Genes: Pc20g11520 or Pc22g02810
   KEGG R00705

9. 3-Oxopropanoate:NADP+ oxidoreductase (decarboxylating, CoA-acetylating) (MNXR5704_i), EC 1.2.1.-, 1.2.1.18
   CO(2) + acetyl-CoA(4-) + NADPH <-> CoA + 3-oxopropanoate + NADP(+)  (intracellular)
   Genes: Pc20g11520 or Pc22g02810
   KEGG R00706

10. D-chiro-inositol:NAD+ oxidoreductase (MNXR36685_i), EC 1.1.1.18, 1.1.1.n6
   H(+) + NADH(2-) + 2D-2,3,5/4,6-pentahydroxycyclohexanone <-> 1D-chiro-inositol + NAD(+)  (intracellular)
   Genes: Pc22g20320
   KEGG R09951

11. myo-Inositol-hexakisphosphate 3-phosphohydrolase (MNXR6355_i), EC 3.1.3.62, 3.1.3.8
   H2O + 1D-myo-inositol hexakisphosphate <-> 1D-myo-inositol 1,2,4,5,6-pentakisphosphate(10-) + phosphate  (intracellular)
   Genes: Pc22g12670
   KEGG R03371

12. 1D-myo-inositol-3-phosphate lyase (isomerizing) (MNXR60386_i), EC 5.5.1.4
   beta-D-glucose 6-phosphate(2-) <-> 1D-myo-inositol 3-phosphate(2-)  (intracellular)
   Genes: Pc22g25050
   KEGG R07324

13. ATP:1-phosphatidyl-1D-myo-inositol-4-phosphate 5-phosphotransferase (MNXR16287_i), EC 2.7.1.154, 2.7.1.68
   H(+) + 1-phosphatidyl-1D-myo-inositol 3,4-bisphosphate + ADP <-> 1-phosphatidyl-1D-myo-inositol 4-phosphate + ATP  (intracellular)
   Genes: Pc20g07880
   KEGG R03469, R05795

14. ATP:1-Phosphatidyl-1D-myo-inositol 4-phosphotransferase (MNXR8275_i), EC 2.7.1.67
   H(+) + 1-phosphatidyl-1D-myo-inositol 4-phosphate + ADP <-> ATP + a 1-phosphatidyl-1D-myo-inositol  (intracellular)
   Genes: Pc20g09090
   KEGG R03361

15. 1-Phosphatidyl-D-myo-inositol inositolphosphohydrolase (MNXR15313_i), EC 3.1.4.3, 4.6.1.13
   H2O + a 1-phosphatidyl-1D-myo-inositol <-> 1,2-diacyl-sn-glycerol + 1D-myo-inositol 1-phosphate(2-)  (intracellular)
   Genes: Pc13g04700 or Pc14g00170 or Pc15g01880 or Pc22g05150
   KEGG R03332

16. 1-Phosphatidyl-1D-myo-inositol-4,5-bisphosphate inositoltrisphosphohydrolase (MNXR54751_i), EC 3.1.4.11
   H2O + 1-phosphatidyl-1D-myo-inositol 3,4-bisphosphate <-> H(+) + 1D-myo-inositol 1,4,5-trisphosphate + 1,2-diacyl-sn-glycerol  (intracellular)
   Genes: Pc13g12130
   KEGG R03435

17. ATP:1-phosphatidyl-1D-myo-inositol 3-phosphotransferase (MNXR57086_i), EC 2.7.1.137
   H(+) + 1-phosphatidyl-1D-myo-inositol 5-phosphate(3-) + ADP <-> ATP + a 1-phosphatidyl-1D-myo-inositol  (intracellular)
   Genes: Pc21g00590
   KEGG R03362

18. 1-Phosphatidyl-1D-myo-inositol 3-phosphate 3-phosphohydrolase (MNXR37346_i), EC 3.1.3.-, 3.1.3.64
   H2O + 1-phosphatidyl-1D-myo-inositol 5-phosphate(3-) <-> a 1-phosphatidyl-1D-myo-inositol + phosphate  (intracellular)
   Genes: Pc21g00590
   KEGG R03363

19. Phosphatidyl-myo-inositol-4,5-bisphosphate 4-phosphohydrolase (MNXR16956_i), EC 3.1.3.36, 3.1.3.64
   H2O + 1-phosphatidyl-1D-myo-inositol 3,4-bisphosphate <-> 1-phosphatidyl-1D-myo-inositol 4-phosphate + phosphate  (intracellular)
   Genes: Pc20g07880
   KEGG R04404, R06875

20. ATP:1-phosphatidyl-1D-myo-inositol-3-phosphate 5-phosphotransferase (MNXR56703_i), EC 2.7.1.150
   H(+) + ADP + 1-phosphatidyl-1D-myo-inositol 3,5-bisphosphate <-> ATP + 1-phosphatidyl-1D-myo-inositol 5-phosphate(3-)  (intracellular)
   Genes: Pc18g06030
   KEGG R05802

Genes: Pc21g03400, Pc22g21430, Pc22g20330, Pc20g11520, Pc22g02810, Pc22g12670, Pc22g25050, Pc13g08390, Pc14g00790, Pc20g09090, Pc13g04700, Pc14g00170, Pc15g01880, Pc22g05150, Pc20g07880, Pc21g00590, Pc13g12130, Pc22g20320, Pc18g06030, Pc16g14460